# Triacylglycerol Metabolism TG(12:0/15:1(9Z)/16:0) (SMP0006781, PW007639)

Organism: Saccharomyces cerevisiae
Category: Metabolite Pathway / Metabolic

## Description
A triglyceride (TG, triacylglycerol, TAG, or triacylglyceride) is an ester derived from glycerol and three fatty acids. The biosynthesis of triacylglycerol is localized to the endoplasmic reticulum membrane and starts with glycerol 3-phosphate reacting with acyl-CoA through a glycerol-3-phosphate O-acyltransferase resulting in the release of lysophosphatidic acid (LPA). This, in turn, reacts with an acyl-CoA through a lipase complex resulting in the release of CoA and phosphatidic acid. Phosphatidic acid reacts with water through a phosphatidic acid phosphohydrolase 1 resulting in the release of a phosphate and a diacylglycerol. This reaction can be reversed through a CTP-dependent diacylglycerol kinase. The diacylglycerol reacts in the endoplasmic reticulum with an acyl-CoA through a diacylglycerol O-acyltransferase resulting in the release of coenzyme A and a triacylglycerol. Triacylglycerol metabolism begins with a reaction with water through lipase resulting in the release of a fatty acid, hydrogen ion, and a diacylglycerol. Diacylglycerol then reacts with a lipase 3 resulting in the release of a fatty acid and a monoacylglycerol. Monoacylglycerol reacts with monoglyceride lipase resulting in the release of a fatty acid in glycerol.

## Steps
1. long-chain fatty acyl-CoA + Glycerol 3-phosphate => Coenzyme A + LPA(12:0/0:0); catalysed by glycerol-3-phosphate O-acyltransferase / dihydroxyacetone phosphate acyltransferase (GPT2); EC 2.3.1.15,2.3.1.42
2. long-chain fatty acyl-CoA + LPA(12:0/0:0) => Coenzyme A + PA(12:0/15:1(9Z)); catalysed by oleoyl-CoA: lysophosphatidate acyltransferase (LOA1, ALE1, TGL4, SLC1, TGL5); EC 2.3.1.23,2.3.1.51
3. Water + PA(12:0/15:1(9Z)) => DG(12:0/15:1(9Z)/0:0) + Phosphate; catalysed by Phosphatidic acid phosphohydrolase 1 (PAH1); EC 3.1.3.4
4. DG(12:0/15:1(9Z)/0:0) + long-chain fatty acyl-CoA => Coenzyme A + TG(12:0/15:1(9Z)/16:0); catalysed by Diacylglycerol O-acyltransferase 1 (DGA1); EC 2.3.1.20,2.3.1.22
5. Water + TG(12:0/15:1(9Z)/16:0) => DG(12:0/15:1(9Z)/0:0) + Hydrogen Ion + Fatty Acid; catalysed by triacylglycerol lipase complex (TGL3, TGL4, TGL5, TGL1, TGL2); EC 3.1.1.13
6. DG(12:0/15:1(9Z)/0:0) + Water => Palmitic acid + Hydrogen Ion + MG(16:0/0:0/0:0); catalysed by Lipase 3 (TGL3); EC 3.1.1.3
7. Water + MG(16:0/0:0/0:0) => Glycerol + Palmitic acid + Hydrogen Ion; catalysed by Monoglyceride lipase (YJU3); EC 3.1.1.23
8. DG(12:0/15:1(9Z)/0:0) + MG(16:0/0:0/0:0) => TG(12:0/15:1(9Z)/16:0)
9. DG(12:0/15:1(9Z)/0:0) + Cytidine triphosphate => CDP + Hydrogen Ion + PA(12:0/15:1(9Z)); catalysed by CTP-dependent diacylglycerol kinase 1 (DGK1); EC 2.7.1.174
10. long-chain fatty acyl-CoA + Glycerol 3-phosphate => Coenzyme A + LPA(12:0/0:0); catalysed by Glycerol-3-phosphate O-acyltransferase (GPT2, SCT1); EC 2.3.1.15,2.3.1.42

## Proteins
Lipase 3 (TGL3, P40308); Lipase 2 (TGL2, P54857); Lipase 5 (TGL5, Q12043); Lipase 4 (TGL4, P36165); Diacylglycerol O-acyltransferase 1 (DGA1, Q08650); Sterol esterase TGL1 (TGL1, P34163); Monoglyceride lipase (YJU3, P28321); Glycerol-3-phosphate O-acyltransferase 2 (GPT2, P36148); Glycerol-3-phosphate O-acyltransferase 1 (SCT1, P32784); acyl-CoA:lyso-phospholipid acyltransferase (ALE1, Q08548); Probable 1-acyl-sn-glycerol-3-phosphate acyltransferase (SLC1, P33333); Lysophosphatidic acid:oleoyl-CoA acyltransferase 1 (LOA1, Q06508); glycerol-3-phosphate O-acyltransferase / dihydroxyacetone phosphate acyltransferase (GPT2, P36148); CTP-dependent diacylglycerol kinase 1 (DGK1, Q12382); Phosphatidic acid phosphohydrolase 1 (PAH1, P32567)

## Metabolites
CDP; Coenzyme A; Cytidine triphosphate; DG(12:0/15:1(9Z)/0:0); Fatty Acid; Glycerol; Glycerol 3-phosphate; Hydrogen Ion; LPA(12:0/0:0); MG(16:0/0:0/0:0); PA(12:0/15:1(9Z)); Palmitic acid; Phosphate; TG(12:0/15:1(9Z)/16:0); Water; long-chain fatty acyl-CoA

## References
PMID 10515935, PMID 16916618, PMID 16267052, PMID 22345606, PMID 11544256, PMID 8196765, PMID 24374639, PMID 7608137, PMID 1332308, PMID 9169874, PMID 8972579, PMID 8203164, PMID 8408076, PMID 9169867